Cardiolipin Biosynthesis CL(a-13:0/14:0/i-18:0/i-20:0) (SMP0230843)

Organism: Homo sapiens
Category: Metabolite Pathway / Metabolic

Description
Cardiolipin (CL) is an important component of the inner mitochondrial membrane where it constitutes about 20% of the total lipid composition. It is essential for the optimal function of numerous enzymes that are involved in mitochondrial energy metabolism (Wikipedia). Cardiolipin biosynthesis occurs mainly in the mitochondria, but there also exists an alternative synthesis route for CDP-diacylglycerol that takes place in the endoplasmic reticulum. This second route may supplement this pathway. All membrane-localized enzymes are coloured dark green in the image. First, dihydroxyacetone phosphate (or glycerone phosphate) from glycolysis is used by the cytosolic enzyme glycerol-3-phosphate dehydrogenase [NAD(+)] to synthesize sn-glycerol 3-phosphate. Second, the mitochondrial outer membrane enzyme glycerol-3-phosphate acyltransferase esterifies an acyl-group to the sn-1 position of sn-glycerol 3-phosphate to form 1-acyl-sn-glycerol 3-phosphate (lysophosphatidic acid or LPA). Third, the enzyme 1-acyl-sn-glycerol-3-phosphate acyltransferase converts LPA into phosphatidic acid (PA or 1,2-diacyl-sn-glycerol 3-phosphate) by esterifying an acyl-group to the sn-2 position of the glycerol backbone. PA is then transferred to the inner mitochondrial membrane to continue cardiolipin synthesis. Fourth, magnesium-dependent phosphatidate cytidylyltransferase catalyzes the conversion of PA into CDP-diacylglycerol. Fifth, CDP-diacylglycerol--glycerol-3-phosphate 3-phosphatidyltransferase synthesizes phosphatidylglycerophosphate (PGP). Sixth, phosphatidylglycerophosphatase and protein-tyrosine phosphatase dephosphorylates PGP to form phosphatidylglycerol (PG). Last, cardiolipin synthase catalyzes the synthesis of cardiolipin by transferring a phosphatidyl group from a second CDP-diacylglycerol to PG. It requires a divalent metal cation cofactor.

Proteins
Glycerol-3-phosphate dehydrogenase [NAD(+)], cytoplasmic (GPD1, P21695); 1-Acyl-sn-glycerol-3-phosphate acyltransferase epsilon (AGPAT5, Q9NUQ2); Phosphatidate cytidylyltransferase 2 (CDS2, O95674); CDP-diacylglycerol--glycerol-3-phosphate 3-phosphatidyltransferase, mitochondrial (PGS1, Q32NB8); Phosphatidylglycerophosphatase and protein-tyrosine phosphatase 1 (PTPMT1, Q8WUK0); Cardiolipin synthase (CRLS1, Q9UJA2); Glycerol-3-phosphate acyltransferase

Genes in the diagram
GPAM

Metabolites
Anteisotridecanoyl-CoA; CDP-DG(i-18:0/i-20:0); Coenzyme A; Cytidine monophosphate; Cytidine triphosphate; Dihydroxyacetone phosphate; Glycerol 3-phosphate; Hydrogen Ion; LysoPA(a-13:0/0:0); NAD; NADH; PG(16:0/16:0); Phosphate; Pyrophosphate; Tetradecanoyl-CoA ; Water

Reactions among these elements
1. Dihydroxyacetone phosphate + NADH => Glycerol 3-phosphate + NAD; catalyst: Glycerol-3-phosphate dehydrogenase [NAD(+)], cytoplasmic (GPD1)
2. Anteisotridecanoyl-CoA + Glycerol 3-phosphate => Coenzyme A + LysoPA(a-13:0/0:0); catalyst: Glycerol-3-phosphate acyltransferase (GPAM)

References
PMID 16678169, PMID 21173190, PMID 22409430, PMID 18238778, PMID 16460752, PMID 24549054, PMID 7772607, PMID 14702039, PMID 17974005